One subsystem of SRR9220198.asm1 (Gibbons-Lab/2021_microbiome_course_data), a genome-scale metabolic model of an organism or community that the file does not name: 34 reactions and 5 genes.
The model file names no subsystems; reactions are grouped by the subsystem or pathway that their identifiers have in BiGG, VMH, KEGG or MetaCyc, so a group may be only a fragment of its pathway.

1. Acetyl-CoA C-acyltransferase (hexanoyl-CoA) (r), EC 2.3.1.9
   Acetyl-CoA + Hexanoyl-CoA (n-C6:0CoA) <=> 3-Oxooctanoyl-CoA + CoA  (cytosol)

2. 3-hydroxyacyl-CoA dehydrogenase (3-oxooctanoyl-CoA), EC 1.1.1.211, 1.1.1.35
   3-Oxooctanoyl-CoA + H+ + NADH <=> (S)-3-Hydroxyoctanoyl-CoA + NAD+  (cytosol)
   Genes: k141_2_239

3. 3-hydroxyacyl-CoA dehydratase (3-hydroxyoctanoyl-CoA), EC 4.2.1.17, 4.2.1.74
   (S)-3-Hydroxyoctanoyl-CoA <=> H2O + Trans-Oct-2-enoyl-CoA  (cytosol)
   Genes: k141_2_239

4. 3-hydroxyacyl-CoA dehydrogenase (3-oxooctanoyl-CoA), EC 1.1.1.211, 1.1.1.35
   (S)-3-Hydroxyoctanoyl-CoA + NAD+ => 3-Oxooctanoyl-CoA + H+ + NADH  (cytosol)
   Genes: k141_2_239

5. Acetyl-CoA carboxylase, EC 6.4.1.2
   Acetyl-CoA + ATP + Bicarbonate => ADP + H+ + Malonyl CoA + Phosphate  (cytosol)
   Genes: k141_23_189 or k141_23_190 or (k141_23_189 and k141_23_190)

6. Malonyl-CoA-ACP transacylase, EC 2.3.1.-, 2.3.1.0, 2.3.1.39, 2.3.1.85, 2.3.1.86
   Acyl carrier protein + Malonyl CoA <=> CoA + Malonyl-[acyl-carrier protein]  (cytosol)
   Genes: k141_23_188

7. Acyl-CoA dehydrogenase (hexadecanoyl-CoA), EC 1.3.3.6, 1.3.8.7, 1.3.8.8, 1.3.8.9, 1.3.99.-, 1.3.99.3
   FAD + Palmitoyl-CoA (n-C16:0CoA) <=> FADH2 + Trans-Hexadec-2-enoyl-CoA  (cytosol)

8. 3-cis-2-trans-enoyl-CoA isomerase, EC 5.3.3.8
   Hexadecenoyl-CoA (n-C16:1CoA) <=> Trans-Hexadec-2-enoyl-CoA  (cytosol)
   Genes: k141_2_239

9. 3-hydroxyacyl-CoA dehydratase (3-hydroxyhexadecanoyl-CoA), EC 4.2.1.17, 4.2.1.74
   (S)-3-Hydroxyhexadecanoyl-CoA <=> H2O + Trans-Hexadec-2-enoyl-CoA  (cytosol)
   Genes: k141_2_239

10. Acetyl-CoA:oxalate CoA-transferase
   Acetyl-CoA + Oxalate <=> Acetate + Oxalyl-CoA  (cytosol)
   Genes: k141_0_72

11. 3-cis-2-trans-enoyl-CoA isomerase, EC 5.3.3.8
   Tetradecenoyl-CoA (n-C14:1CoA) <=> Trans-Tetradec-2-enoyl-CoA  (cytosol)
   Genes: k141_2_239

12. 3-hydroxyacyl-CoA dehydratase (3-hydroxytetradecanoyl-CoA), EC 4.2.1.17, 4.2.1.74
   (S)-3-Hydroxytetradecanoyl-CoA <=> H2O + Trans-Tetradec-2-enoyl-CoA  (cytosol)
   Genes: k141_2_239

13. 3-cis-2-trans-enoyl-CoA isomerase, EC 5.3.3.8
   Octadecenoyl-CoA (n-C18:1CoA) <=> Trans-Octadec-2-enoyl-CoA  (cytosol)
   Genes: k141_2_239

14. 3-hydroxyacyl-CoA dehydratase (3-hydroxyoctadecanoyl-CoA), EC 4.2.1.134, 4.2.1.17
   (S)-3-Hydroxyoctadecanoyl-CoA <=> H2O + Trans-Octadec-2-enoyl-CoA  (cytosol)
   Genes: k141_2_239

15. 3-hydroxyacyl-CoA dehydrogenase (3-hydroxyacyl-CoA dehydrogenase (3-oxovaleryl-CoA))
   3-Ocopentanoyl-CoA + H+ + NADH <=> 3-Hydroxypentoyl-CoA + NAD+  (cytosol)
   Genes: k141_2_239

16. 3-hydroxyacyl-CoA dehydratase (3-hydroxypentanoyl-CoA)
   3-Hydroxypentoyl-CoA <=> H2O + Pent-2-enoyl-CoA  (cytosol)
   Genes: k141_2_239

17. 3-hydroxyacyl-CoA dehydratase (3-hydroxybutanoyl-CoA), EC 4.2.1.150, 4.2.1.17, 4.2.1.55
   (S)-3-Hydroxybutanoyl-CoA <=> Crotonoyl-CoA + H2O  (cytosol)
   Genes: k141_2_239

18. 3-hydroxyacyl-CoA dehydratase (3-hydroxyhexanoyl-CoA), EC 4.2.1.17, 4.2.1.74
   (S)-3-Hydroxyhexanoyl-CoA <=> H2O + Trans-Hex-2-enoyl-CoA  (cytosol)
   Genes: k141_2_239

19. 3-hydroxyacyl-CoA dehydratase (3-hydroxydecanoyl-CoA), EC 4.2.1.17, 4.2.1.74
   (S)-3-Hydroxydecanoyl-CoA <=> Trans-Dec-2-enoyl-CoA + H2O  (cytosol)
   Genes: k141_2_239

20. 3-hydroxyacyl-CoA dehydratase (3-hydroxydodecanoyl-CoA), EC 4.2.1.17, 4.2.1.74
   (S)-3-Hydroxydodecanoyl-CoA <=> Trans-Dodec-2-enoyl-CoA + H2O  (cytosol)
   Genes: k141_2_239

21. 3-hydroxyacyl-CoA dehydrogenase (acetoacetyl-CoA), EC 1.1.1.35
   Acetoacetyl-CoA + H+ + NADH <=> (S)-3-Hydroxybutanoyl-CoA + NAD+  (cytosol)
   Genes: k141_2_239

22. 3-hydroxyacyl-CoA dehydrogenase (acetoacetyl-CoA), EC 1.1.1.35
   (S)-3-Hydroxybutanoyl-CoA + NAD+ => Acetoacetyl-CoA + H+ + NADH  (cytosol)
   Genes: k141_2_239

23. 3-hydroxyacyl-CoA dehydrogenase (3-oxohexanoyl-CoA), EC 1.1.1.211, 1.1.1.35
   3-Oxohexanoyl-CoA + H+ + NADH <=> (S)-3-Hydroxyhexanoyl-CoA + NAD+  (cytosol)
   Genes: k141_2_239

24. 3-hydroxyacyl-CoA dehydrogenase (3-oxohexanoyl-CoA), EC 1.1.1.211, 1.1.1.35
   (S)-3-Hydroxyhexanoyl-CoA + NAD+ => 3-Oxohexanoyl-CoA + H+ + NADH  (cytosol)
   Genes: k141_2_239

25. 3-hydroxyacyl-CoA dehydrogenase (3-oxodecanoyl-CoA), EC 1.1.1.211, 1.1.1.35
   3-Oxodecanoyl-CoA + H+ + NADH <=> (S)-3-Hydroxydecanoyl-CoA + NAD+  (cytosol)
   Genes: k141_2_239

26. 3-hydroxyacyl-CoA dehydrogenase (3-oxodecanoyl-CoA), EC 1.1.1.211, 1.1.1.35
   (S)-3-Hydroxydecanoyl-CoA + NAD+ => 3-Oxodecanoyl-CoA + H+ + NADH  (cytosol)
   Genes: k141_2_239

27. 3-hydroxyacyl-CoA dehydrogenase (3-oxododecanoyl-CoA), EC 1.1.1.211, 1.1.1.35
   3-Oxododecanoyl-CoA + H+ + NADH <=> (S)-3-Hydroxydodecanoyl-CoA + NAD+  (cytosol)
   Genes: k141_2_239

28. 3-hydroxyacyl-CoA dehydrogenase (3-oxododecanoyl-CoA), EC 1.1.1.211, 1.1.1.35
   (S)-3-Hydroxydodecanoyl-CoA + NAD+ => 3-Oxododecanoyl-CoA + H+ + NADH  (cytosol)
   Genes: k141_2_239

29. 3-hydroxyacyl-CoA dehydrogenase (3-oxotetradecanoyl-CoA), EC 1.1.1.211, 1.1.1.35
   3-Oxotetradecanoyl-CoA + H+ + NADH <=> (S)-3-Hydroxytetradecanoyl-CoA + NAD+  (cytosol)
   Genes: k141_2_239

30. 3-hydroxyacyl-CoA dehydrogenase (3-oxotetradecanoyl-CoA), EC 1.1.1.211, 1.1.1.35
   (S)-3-Hydroxytetradecanoyl-CoA + NAD+ => 3-Oxotetradecanoyl-CoA + H+ + NADH  (cytosol)
   Genes: k141_2_239

31. 3-hydroxyacyl-CoA dehydrogenase (3-oxohexadecanoyl-CoA), EC 1.1.1.211, 1.1.1.35
   3-Oxohexadecanoyl-CoA + H+ + NADH <=> (S)-3-Hydroxyhexadecanoyl-CoA + NAD+  (cytosol)
   Genes: k141_2_239

32. 3-hydroxyacyl-CoA dehydrogenase (3-oxohexadecanoyl-CoA), EC 1.1.1.211, 1.1.1.35
   (S)-3-Hydroxyhexadecanoyl-CoA + NAD+ => 3-Oxohexadecanoyl-CoA + H+ + NADH  (cytosol)
   Genes: k141_2_239

33. 3-hydroxyacyl-CoA dehydrogenase (3-oxooctadecanoyl-CoA), peroxisomal, EC 1.1.1.35
   3-Oxooctadecanoyl-CoA + H+ + NADH <=> (S)-3-Hydroxyoctadecanoyl-CoA + NAD+  (cytosol)
   Genes: k141_2_239

34. 3-hydroxyacyl-CoA dehydrogenase (3-oxooctadecanoyl-CoA), EC 1.1.1.35
   (S)-3-Hydroxyoctadecanoyl-CoA + NAD+ => 3-Oxooctadecanoyl-CoA + H+ + NADH  (cytosol)
   Genes: k141_2_239

Genes: k141_23_189, k141_23_190, k141_0_72, k141_2_239, k141_23_188

Subsystem: Membrane Lipid Metabolism